490.6 (emmamglass/PATHGENN), a genome-scale metabolic model of Neisseria sicca: subsystems with one or two reactions
The model file names no subsystems; reactions are grouped by the subsystem or pathway that their identifiers have in BiGG, VMH, KEGG or MetaCyc, so a group may be only a fragment of its pathway.
The model names genes by KEGG entries, such as lga:LGAS_1750. These are probably homologs, not this organism's own genes.

Puromycin biosynthesis
- N-Acetyl-N6,N6,O-tridemethylpuromycin-5'-phosphate + S-Adenosyl-L-methionine => N-Acetyl-N6,O-didemethylpuromycin-5'-phosphate + S-Adenosyl-homocysteine + H+ in the cytosol. rxn03943 (EC 2.-.-.-), encoded by ag:CAA63163.
- S-Adenosyl-L-methionine + N-Acetyl-N6,O-didemethylpuromycin-5'-phosphate <=> N-Acetyl-O-demethylpuromycin-5'-phosphate + S-Adenosyl-homocysteine + H+ in the cytosol. rxn03944 (EC 2.-.-.-), encoded by ag:CAA63163.

Butirosin and neomycin biosynthesis
- FMNH2 + NAD <=> FMN + NADH + H+ in the cytosol. FMNH2:NAD+ oxidoreductase (EC 1.5.1.-, 1.5.1.29, 1.5.1.39), encoded by lga:LGAS_1750 or nsi:A6J88_13285.

Caprolactam degradation
- 2-Oxepanone + H2O => 6-Hydroxyhexanoate + H+ in the cytosol. epsilon-Caprolactone lactonohydrolase (EC 3.1.1.-, 3.1.1.17), encoded by psl:Psta_4204 or lmoi:VV02_08280.

Aminoacyl-tRNA biosynthesis
- Glu-tRNA(Gln) + H2O + ATP + L-Glutamine <=> Gln-tRNA(Gln) + ADP + Phosphate + L-Glutamate + H+ in the cytosol. Glu-Trna(Gln):L-Glutamine Amido-Ligase(Adp-Forming) (EC 6.3.5.7), encoded by nsi:A6J88_09800 or nsi:A6J88_09810 or nsi:A6J88_09820.
- Asn-tRNA(Asn) + ADP + Phosphate + L-Glutamate + 2 H+ <=> Asp-tRNA(Asn) + H2O + ATP + L-Glutamine in the cytosol. Asp-tRNA(Asn):L-glutamine amido-ligase (ADP-forming) (EC 6.3.5.6), encoded by nsi:A6J88_09800 or nsi:A6J88_09810 or nsi:A6J88_09820.

cyanate degradation
- H+ + H2CO3 <=> H2O + CO2 in the cytosol. Carbonic acid hydro-lyase (EC 4.2.1.1), encoded by nsi:A6J88_03275 or nsi:A6J88_13330 or scn:Solca_1877 or nsi:A6J88_11430 or nsr:NS506_03881.

Styrene degradation
- Acrylamide + H2O => Acrylate + NH3 in the cytosol. Acrylamidase (EC 3.5.1.4), encoded by vei:Veis_0353 or lagg:B0E33_10030 or nsi:A6J88_02270.
- NH3 + PACT => Benzyl cyanide + 2 H2O + H+ in the cytosol. NIT2 (NITRILASE 2) (EC 3.5.5.1), encoded by pse:NH8B_1273.

Galactose metabolism
- Sucrose + H2O <=> D-Fructose + ALPHA-D-GLUCOSE in the cytosol. Sucrose Alpha-Glucohydrolase (EC 3.2.1.10, 3.2.1.20, 3.2.1.26), encoded by dco:SAMEA4475696_1400.
- UDP-glucose <=> UDP-galactose in the cytosol. 4-epimerase (EC 5.1.3.2), encoded by erf:FIU90_05980 or srh:BAY15_2864 or com:CMT41_10415 or mtho:MOTHE_c06240.

molybdenum cofactor biosynthesis
- Molybdopterin + ATP <=> 5'-O-{[({[(5aR,8R,9aR)-2-amino-4-oxo-6-sulfanyl-7-sulfido-3,5,5a,8,9a,10-hexahydro-4H-pyrano[3,2-g]pteridin-8-yl]methoxy}phosphinato)oxy]phosphinato}adenosine + PPi in the cytosol. ATP:molybdopterin adenylyltransferase (EC 2.7.7.75), encoded by rpne:NCTC8284_03738 or nsi:A6J88_00730.
- Molybdate + 5'-O-{[({[(5aR,8R,9aR)-2-amino-4-oxo-6-sulfanyl-7-sulfido-3,5,5a,8,9a,10-hexahydro-4H-pyrano[3,2-g]pteridin-8-yl]methoxy}phosphinato)oxy]phosphinato}adenosine + H+ <=> Mo-molybdopterin + H2O + AMP in the cytosol. Adenylyl-Molybdopterin:Molybdate Molybdate Transferase (Amp-Forming) (EC 2.10.1.1), encoded by jaz:YQ44_04480 or aai:AARI_04680 or iva:Isova_2221 or nsi:A6J88_00680 or mtim:DIR46_19090.

D-Alanine metabolism
- L-Alanine <=> D-Alanine in the cytosol. ALAR (EC 5.1.1.1), encoded by nsi:A6J88_12920.
- 2 D-Alanine + ATP => Ala-Ala + ADP + Phosphate + H+ in the cytosol. ALAALAr (EC 6.3.2.4), encoded by gme:Gmet_0415 or nsi:A6J88_02245.

superpathway of seleno-compound metabolism
- O-Acetyl-L-serine + Selenide <=> Selenocysteine + Acetate in the cytosol. O3-Acetyl-L-serine acetate-lyase (adding hydrogen sulfide) (EC 2.5.1.47), encoded by nsi:A6J88_12630 or pfla:Pflav_073950.

trehalose degradation I (low osmolarity)
- H2O + Trehalose 6-phosphate <=> beta-D-Glucose + beta-D-Glucose 6-phosphate in the cytosol. R06113 (EC 3.2.1.122, 3.2.1.93), encoded by elp:P12B_c3817.

Arachidonic acid metabolism
- 15(S)-HPETE + 2 GSH => Oxidized glutathione + 15(S)-HETE + H2O in the cytosol. Glutathione: 15-HPETE oxidoreductase (EC 1.11.1.9), encoded by ala:BFG52_08860.
- 5(S)-HPETE + 2 GSH => 5-HETE + H2O + Oxidized glutathione in the cytosol. Glutathione: 5-HPETE oxidoreductase (EC 1.11.1.9), encoded by ala:BFG52_08860.

Naphthalene degradation
- (2-Naphthyl)methanol + NAD <=> 2-Naphthaldehyde + NADH + H+ in the cytosol. Alcohol:Nad+ Oxidoreductase (EC 1.1.1.1), encoded by nsi:A6J88_06180 or std:SPPN_10495 or nsi:A6J88_04440 or nsi:A6J88_08110.
- 1-Naphthalenemethanol + NAD <=> 1-Naphthaldehyde + NADH + H+ in the cytosol. 1-Hydroxymethylnaphthalene:Nad+ Oxidoreductase (EC 1.1.1.1), encoded by nsi:A6J88_06180 or std:SPPN_10495 or nsi:A6J88_04440 or nsi:A6J88_08110.

Biosynthesis of unsaturated fatty acids
- 3-Oxostearoyl-CoA + NADPH + H+ <=> 3-Hydroxystearoyl-CoA + NADP in the cytosol. rxn07573 (EC 1.1.1.-), encoded by bts:Btus_3057 or nsi:A6J88_05625 or dwd:DSCW_59070.

C5-Branched dibasic acid metabolism
- Itaconate + ATP + CoA <=> Itaconyl-CoA + ADP + Phosphate in the cytosol. Itaconate--CoA ligase (ADP-forming) (EC 6.2.1.5), encoded by nsi:A6J88_12555 or nsi:A6J88_12550.

glycerol degradation V
- Glycerone + Phosphoenolpyruvate => Pyruvate + Glycerone-phosphate in the cytosol. Phosphoenolpyruvate:glycerone phosphotransferase (EC 2.7.1.121), encoded by cqf:GBG65_15510.

superpathway of (Kdo)2-lipid A biosynthesis
- D-Ribulose5-phosphate <=> D-Arabinose5-phosphate in the cytosol. D-Arabinose-5-Phosphate Aldose-Ketose-Isomerase (EC 5.3.1.13), encoded by nsi:A6J88_12760.

pyruvate fermentation to acetate and lactate I
- NAD + CoA + Pyruvate <=> NADH + CO2 + Acetyl-CoA in the cytosol. Pyruvate Dehydrogenase (EC 1.2.1.-, 1.2.1.M10, 1.2.4.1), encoded by nsi:A6J88_09435 or nsi:A6J88_09450 or nsi:A6J88_09445 or nsi:A6J88_12565 or vmo:VMUT_1161 or nsi:A6J88_13640.

superpathway of cytosolic glycolysis (plants), pyruvate dehydrogenase and TCA cycle
- NAD + CoA + 2-Oxoglutarate <=> NADH + CO2 + Succinyl-CoA in the cytosol. 2-Oxoglutarate dehydrogenase complex (EC 1.2.1.M9, 1.2.4.2, 1.8.1.4), encoded by nsi:A6J88_09450 or nsi:A6J88_12565 or nsi:A6J88_12575 or nsi:A6J88_12580 or nsi:A6J88_13640.

Kdo transfer to lipid IVA III (Chlamydia)
- CMP-KDO + kdo2-lipid iva <=> Kdo3-lipid IVA + CMP + H+ in the cytosol. Cmp-3-Deoxy-D-Manno-Oct-2-Ulosonate:(Kdo)2-Lipid Iva 3-Deoxy-D-Manno-Oct-2-Ulosonate Transferase [(2->8) Glycosidic Bond-Forming] (EC 2.4.99.14), encoded by nsi:A6J88_05695 or hhl:Halha_2401 or hor:Hore_18890.

mannosylfructose biosynthesis
- GDP-mannose + 6-O-phosphonato-beta-D-fructofuranose <=> Mannosylfructose 6-phosphate + GDP in the cytosol. GDP-mannose: D-fructose-6-phosphate 2-alpha-D-mannosyltransferase (EC 2.4.1.246), encoded by agc:BSY240_1856.

Benzoate degradation
- 2-Hydroxymuconate <=> 4-Oxalocrotonate in the cytosol. 4-oxalocrotonate tautomerase (EC 5.3.2.-, 5.3.2.6), encoded by nsi:A6J88_11700.

Xylene degradation
- 2-Hydroxy-5-methyl-cis,cis-muconate <=> 2-Oxo-5-methyl-cis-muconate in the cytosol. 2-Hydroxy-5-Methyl-Cis,Cis-Muconate 2-Oxo-5-Methyl-Cis-Muconate Isomerase (EC 5.3.2.-), encoded by nsi:A6J88_11700.

Biosynthesis of ansamycins
- AminoDHS => AHBA + H2O + H+ in the cytosol. rxn04448 (EC 4.2.1.144), encoded by ccz:CCALI_00632.
- Aminofructose 6-phosphate + ribose-5-phosphate <=> Iminoerythrose 4-phosphate + Sedoheptulose7-phosphate in the cytosol. 1-deoxy-1-imino-D-erythrose 4-phosphate synthase (EC 2.2.1.1), encoded by nsi:A6J88_12250.

Biosynthesis of siderophore group nonribosomal peptides
- Isochorismate => SALC + Pyruvate in the cytosol. Isochorismate Pyruvate-Lyase (Salicylate-Forming) (EC 4.2.99.21), encoded by nsi:A6J88_02740.

Carbon fixation in photosynthetic organisms
- D-fructose-6-phosphate + Glyceraldehyde3-phosphate <=> D-Xylulose5-phosphate + D-Erythrose4-phosphate in the cytosol. Transketolase, Putative (EC 2.2.1.1), encoded by nsi:A6J88_12250.
- Glycerone-phosphate + D-Erythrose4-phosphate <=> Sedoheptulose 1,7-bisphosphate in the cytosol. Sedoheptulose 1,7-Bisphosphate D-Glyceraldehyde-3-Phosphate-Lyase (EC 4.1.2.-, 4.1.2.13), encoded by nsi:A6J88_02355.

enterobacterial common antigen biosynthesis
- UDP-N-acetylglucosamine + Undecaprenylphosphate <=> Undecaprenyl diphospho N-acetyl-glucosamine + UMP in the cytosol. Udp-N-Acetyl-D-Glucosamine:Undecaprenyl-Phosphate N-Acetyl-D-Glucosamine Phosphotransferase (EC 2.7.8.33), encoded by gur:Gura_3046.

Biosynthesis of type II polyketide backbone
- 7,9,12-Octaketide intermediate 2 <=> 7,9,12-Octaketide intermediate 3 + 2 H2O in the cytosol. R09265 (EC 4.2.1.-), encoded by ssyi:EKG83_32185.

Fluorobenzoate degradation
- 5-Fluoromuconolactone + H2O <=> F- + 2 H+ + Maleylacetate in the cytosol. 5-fluoromuconolactone lactonohydrolase (EC 3.1.1.45), encoded by xba:C7S18_18470 or lug:FPZ22_12545 or llu:AKJ09_01258.
- 4-Fluoromuconolactone + H2O <=> 2 H+ + F- + Maleylacetate in the cytosol. 4-fluoromuconolactone lactonohydrolase (EC 3.1.1.45), encoded by xba:C7S18_18470 or lug:FPZ22_12545 or llu:AKJ09_01258.

Glycosphingolipid biosynthesis - ganglio series
- GM2 + H2O <=> N-Acetyl-beta-D-galactosamine + GM3 in the cytosol. N-Acetyl-D-galactosaminyl-(N-acetylneuraminyl)-D-galactosyl-D- glucosylceramide N-acetylhexosaminohydrolase (EC 3.2.1.52), encoded by koa:H3L93_07785 or gdj:Gdia_1396.

Lysine degradation
- 5-Oxopentanoate + H2O + NAD <=> Glutarate + NADH + 2 H+ in the cytosol. glutarate-semialdehyde:NAD+ oxidoreductase (EC 1.2.1.20), encoded by nsi:A6J88_13520.

unsaturated, even numbered fatty acid beta-oxidation
- 3-Hydroxybutanoyl-CoA <=> H2O + Crotonyl-CoA in the cytosol. Atech2 (EC 4.2.1.119, 4.2.1.17, 4.2.1.55), encoded by dex:HWD60_13890.

S-methyl-5'-thioadenosine degradation III
- methylthioribose-1-phosphate + HYXN => 5'-Deoxy-5'-methylthioinosine + Phosphate in the cytosol. S-Methyl-5'-Thioinosine:Phosphate S-Methyl-5-Thio-Alpha-D-Ribosyl-Transferase (EC 2.4.2.44), encoded by nsi:A6J88_08290.

Phosphonate and phosphinate metabolism
- Demethylphosphinothricin + Acetyl-CoA <=> N-Adpt + CoA + H+ in the cytosol. acetyl-CoA:demethylphosphinothricin N-acetyltransferase (EC 2.3.1.-, 2.3.1.183), encoded by sfi:SFUL_4404.

Sphingolipid metabolism
- Sulfatide + H2O <=> Cerebroside + Sulfate + H+ in the cytosol. Sulfatide sulfohydrolase (EC 3.1.6.1, 3.1.6.8), encoded by vir:X953_15095.

Lipoic acid metabolism
- Apoprotein + Octanoyl-ACP <=> Protein N6-(octanoyl)lysine + H+ + ACP in the cytosol. octanoyl-[acp]:protein N6-octanoyltransferase (EC 2.3.1.181), encoded by nsi:A6J88_11080.

Steroid degradation
- 5-Androstene-3,17-dione <=> Androstenedione in the cytosol. 5-androstene-3,17-dione delta5-delta4-isomerase (EC 5.3.3.1), encoded by btei:WS51_10405.

assimilatory sulfate reduction II
- 6 Oxidized-ferredoxins + 3 H2O + H2S <=> 6 Reduced-ferredoxins + 6 H+ + Sulfite in the cytosol. SULFITE-REDUCTASE-FERREDOXIN-RXN (EC 1.8.7.1), no gene assigned.

glycolate degradation II
- H+ + 6 Glycolate => 4 H2O + 2 CO2 + Acetate + 2 Succinate in the cytosol. RXN-1744, no gene assigned.

pyoverdine I biosynthesis
- 2 N5-formyl-N5-hydroxy-L-ornithine + L-Glutamate + L-Lysine + L-Arginine + 2 L-Serine + L-Tyrosine + 2 L-Threonine + L-2,4-Diaminobutyrate <=> ferribactin + 12 H2O in the cytosol. RXN-11126, no gene assigned.
- 11 ATP + L-Glutamate + L-Lysine + L-Arginine + 2 L-Serine + L-Tyrosine + 2 L-Threonine + L-2,4-Diaminobutyrate + 2 N5-formyl-N5-hydroxy-L-ornithine <=> H2O + 11 PPi + 11 AMP + 22 H+ + ferribactin in the cytosol. rxn42091_c, no gene assigned.

L-methionine biosynthesis IV (archaea)
- 3 H+ + H2S + L-Aspartate4-semialdehyde + 2 Reduced-ferredoxins <=> H2O + Homocysteine + 2 Oxidized-ferredoxins in the cytosol. rxn41427_c (EC 2.8.1.m), no gene assigned.

L-lysine biosynthesis I
- Pyruvate + L-Aspartate4-semialdehyde => Dihydrodipicolinate + 2 H2O + H+ in the cytosol. L-Aspartate-4-Semialdehyde Hydro-Lyase (Adding Pyruvate And Cyclizing) (EC 4.2.1.52), no gene assigned.

iron reduction and absorption
- 2 Fe2+ [extracellular] <=> 2 Fe2+ [cytosol]. RXN-9458.ce, no gene assigned.

nitrite-dependent anaerobic methane oxidation
- 2 NO <=> O2 + N2 in the cytosol. R09996, no gene assigned.